One subsystem of Results_151012_ethanol_0.25_iMM904_NADcorrected_1127_FTHFLm_YPEtoh (tlawrence3/Tasmanian-Devil), a genome-scale metabolic model of Saccharomyces cerevisiae S288C: 75 reactions and 19 genes.
The model file names no subsystems; reactions are grouped by the subsystem or pathway that their identifiers have in BiGG, VMH, KEGG or MetaCyc, so a group may be only a fragment of its pathway.

1. 2 hydroxybutyrate cotransport with proton
   2_Hydroxybutyrate [extracellular space] + H [extracellular space] <=> 2_Hydroxybutyrate [cytosol] + H [cytosol]

2. 2 methylbutyl transport  extracellular
   2 methylbutyl acetate [cytosol] => 2 methylbutyl acetate [extracellular space]

3. 2 Methylbutanal transport  extracellular
   2_methylbutyraldehyde [cytosol] <=> 2_methylbutyraldehyde [extracellular space]

4. 2 methyl 1 butanol transport  extracellular
   2 methyl 1 butanol [cytosol] <=> 2 methyl 1 butanol [extracellular space]

5. 2 methylpropanal transport  extracellular
   2_methylpropanal [cytosol] <=> 2_methylpropanal [extracellular space]

6. 2 phenylethanol reversible transport
   2_phenylethanol [extracellular space] <=> 2_phenylethanol [cytosol]

7. 2 Isopropylmalate transport  diffusion
   3 Carboxy 3 hydroxy 4 methylpentanoate [cytosol] <=> 3 Carboxy 3 hydroxy 4 methylpentanoate [extracellular space]

8. 3 methylbutanal transport  extracellular
   3_Methylbutanal [cytosol] <=> 3_Methylbutanal [extracellular space]

9. 3mop reversible trasport
   S 3 Methyl 2 oxopentanoate [extracellular space] <=> S 3 Methyl 2 oxopentanoate [cytosol]

10. L arabinitol transport via passive diffusion
   L_Arabinitol [extracellular space] <=> L_Arabinitol [cytosol]

11. Acetaldehyde reversible transport
   Acetaldehyde [extracellular space] <=> Acetaldehyde [cytosol]

12. Acetic ester transport  extracellular
   Acetic_ester [cytosol] => Acetic_ester [extracellular space]

13. Acetate reversible transport via proton symport
   Acetate [extracellular space] + H [extracellular space] <=> Acetate [cytosol] + H [cytosol]
   Genes: BPH1

14. Acetate transporter
   Acetate [extracellular space] <=> Acetate [cytosol]
   Genes: ADY2

15. L alanine reversible transport via proton symport
   L_Alanine [extracellular space] + H [extracellular space] <=> L_Alanine [cytosol] + H [cytosol]
   Genes: GAP1 or DIP5 or AGP1 or TAT2 or PUT4

16. L arabinoase extracellular transport
   L_Arabinose [extracellular space] <=> L_Arabinose [cytosol]

17. L arganine reversible transport via proton symport
   L_Arginine [extracellular space] + H [extracellular space] <=> L_Arginine [cytosol] + H [cytosol]
   Genes: GAP1 or CAN1 or ALP1

18. Citrate reversible transport via symport
   Citrate [extracellular space] + H [extracellular space] <=> Citrate [cytosol] + H [cytosol]

19. CO2 transporter via diffusion
   CO2 [extracellular space] <=> CO2 [cytosol]

20. Deoxyadenosine transport in via proton symport
   Deoxyadenosine [extracellular space] + H [extracellular space] => Deoxyadenosine [cytosol] + H [cytosol]

21. Deoxycytidine transport in via proton symport
   Deoxycytidine [extracellular space] + H [extracellular space] => Deoxycytidine [cytosol] + H [cytosol]

22. Deoxyguanosine transport in via proton symport
   Deoxyguanosine [extracellular space] + H [extracellular space] => Deoxyguanosine [cytosol] + H [cytosol]

23. Deoxyinosine transport in via proton symport
   Deoxyinosine [extracellular space] + H [extracellular space] => Deoxyinosine [cytosol] + H [cytosol]

24. DTTP reversible uniport
   dTTP [extracellular space] <=> dTTP [cytosol]

25. Deoxyuridine transport in via proton symport
   Deoxyuridine [extracellular space] + H [extracellular space] => Deoxyuridine [cytosol] + H [cytosol]

26. Ethanolamine transport via diffusion  extracellular
   Ethanolamine [extracellular space] <=> Ethanolamine [cytosol]

27. Ethanol reversible transport
   Ethanol [extracellular space] <=> Ethanol [cytosol]

28. Formate transport via diffusion
   Formate [extracellular space] <=> Formate [cytosol]

29. D glucosamine 6 phosphate reversible uniport
   D Glucosamine 6 phosphate [extracellular space] <=> D Glucosamine 6 phosphate [cytosol]

30. Glycoaldehydye reversible transport
   Glycolaldehyde [extracellular space] <=> Glycolaldehyde [cytosol]

31. Glyoxylate transport
   Glyoxylate [cytosol] <=> Glyoxylate [extracellular space]

32. Glycine reversible transport via proton symport
   Glycine [extracellular space] + H [extracellular space] <=> Glycine [cytosol] + H [cytosol]
   Genes: GAP1 or TAT2 or DIP5 or PUT4

33. Guanosine transport in via proton symport
   Guanosine [extracellular space] + H [extracellular space] => Guanosine [cytosol] + H [cytosol]

34. Oxidized glutathione irreversible uniport
   Oxidized_glutathione [extracellular space] => Oxidized_glutathione [cytosol]

35. H2O transport via diffusion
   H2O [extracellular space] <=> H2O [cytosol]
   Genes: AQY1 or AQY2

36. Hexadecanoate  n C160  transport in via uniport
   Hexadecanoate n C160 [extracellular space] => Hexadecanoate n C160 [cytosol]

37. Hexadecenoate  n C161  transport in via uniport
   Hexadecenoate n C161 [extracellular space] => Hexadecenoate n C161 [cytosol]

38. Hypoxanthine reversible transport via proton symport
   H [extracellular space] + Hypoxanthine [extracellular space] <=> H [cytosol] + Hypoxanthine [cytosol]

39. Isoamyl acetate transport  extracellular
   isoamyl_acetate [cytosol] => isoamyl_acetate [extracellular space]

40. Isoamyl alcohol transport  extracellular
   Isoamyl_alcohol [cytosol] <=> Isoamyl_alcohol [extracellular space]

41. Isobutyl acetate transport  extracellular
   isobutyl_acetate [cytosol] => isobutyl_acetate [extracellular space]

42. Isobutyl alcohol transport  extracellular
   isobutyl_alcohol [cytosol] <=> isobutyl_alcohol [extracellular space]

43. Tryptophol transport  extracellular
   Indole 3 ethanol [cytosol] <=> Indole 3 ethanol [extracellular space]

44. Melibiose transport in via symport
   H [extracellular space] + Melibiose [extracellular space] => H [cytosol] + Melibiose [cytosol]

45. NADP transporter
   NADP+ [cytosol] <=> NADP+ [extracellular space]

46. Ammonia reversible transport
   Ammonium [extracellular space] <=> Ammonium [cytosol]
   Genes: MEP1 or MEP2 or MEP3

47. Nmntp
   H [extracellular space] + NMN [extracellular space] => H [cytosol] + NMN [cytosol]

48. O2 transport  diffusion
   O2 [extracellular space] <=> O2 [cytosol]

49. Oxaloacetate transport, EC 5.3.2.2
   Oxaloacetate [cytosol] <=> Oxaloacetate [extracellular space]

50. Octadecanoate  n C180  transport in via uniport
   octadecanoate n C180 [extracellular space] => octadecanoate n C180 [cytosol]

51. Octadecenoate  n C181  transport in via uniport
   octadecenoate n C181 [extracellular space] => octadecenoate n C181 [cytosol]

52. Octadecynoate  n C182  transport in via uniport
   octadecadienoate n C182 [extracellular space] => octadecadienoate n C182 [cytosol]

53. Orntithine reversible transport in via proton symport
   H [extracellular space] + Ornithine [extracellular space] <=> H [cytosol] + Ornithine [cytosol]
   Genes: GAP1 or CAN1

54. Phenylacetaldehyde transport  extracellular
   Phenylacetaldehyde [cytosol] <=> Phenylacetaldehyde [extracellular space]

55. PAP reversible uniport
   Adenosine 3 5 bisphosphate [extracellular space] <=> Adenosine 3 5 bisphosphate [cytosol]

56. Phenethyl acetate transport  extracellular
   Phenethyl_acetate [cytosol] => Phenethyl_acetate [extracellular space]

57. Ribose transport in via proton symporter
   H [extracellular space] + D_Ribose [extracellular space] => H [cytosol] + D_Ribose [cytosol]

58. D sorbitol transport via passive diffusion
   D_Sorbitol [extracellular space] <=> D_Sorbitol [cytosol]

59. L sorbitol transport via passive diffusion
   L_Sorbitol [extracellular space] <=> L_Sorbitol [cytosol]

60. L sorbose reversible transport
   L_Sorbose [extracellular space] <=> L_Sorbose [cytosol]

61. Succinate transport via proton symport
   H [extracellular space] + Succinate [extracellular space] <=> H [cytosol] + Succinate [cytosol]

62. Thymine reversible transport via proton antiport
   H [extracellular space] + Thymine [cytosol] <=> H [cytosol] + Thymine [extracellular space]

63. Trehalose transport in via proton symporter
   H [extracellular space] + Trehalose [extracellular space] => H [cytosol] + Trehalose [cytosol]

64. Fatty acid transport
   tetradecanoate n C140 [extracellular space] <=> tetradecanoate n C140 [cytosol]

65. Urea reversible transport via proton symport  2 H
   2 H [extracellular space] + Urea [extracellular space] <=> 2 H [cytosol] + Urea [cytosol]
   Genes: DUR3

66. Xanthine reversible transport
   Xanthine [extracellular space] <=> Xanthine [cytosol]

67. Xanthosine transport in via proton symport
   H [extracellular space] + Xanthosine [extracellular space] => H [cytosol] + Xanthosine [cytosol]

68. Xylitol transport via passive diffusion
   Xylitol [extracellular space] <=> Xylitol [cytosol]

69. D xylose reversible transport
   D_Xylose [extracellular space] <=> D_Xylose [cytosol]

70. Alpha ketoglutaratemalate transporter
   2_Oxoglutarate [cytosol] + L_Malate [extracellular space] <=> 2_Oxoglutarate [extracellular space] + L_Malate [cytosol]

71. 2 oxoglutarate reversible transport via symport
   2_Oxoglutarate [extracellular space] + H [extracellular space] <=> 2_Oxoglutarate [cytosol] + H [cytosol]

72. Glycerol transport via channel
   Glycerol [cytosol] <=> Glycerol [extracellular space]
   Genes: FPS1

73. Glycerol transport via symport
   Glycerol [extracellular space] + H [extracellular space] => Glycerol [cytosol] + H [cytosol]
   Genes: GUP1 or GUP2

74. Pyruvate exchange  diffusion
   Pyruvate [cytosol] => Pyruvate [extracellular space]

75. Pyruvate transport in via proton symport
   H [extracellular space] + Pyruvate [extracellular space] => H [cytosol] + Pyruvate [cytosol]
   Genes: JEN1

Subsystem: Transport, extracellular